One subsystem of model_spneumoniaeR6 (BioSystemsUM/biomeneco), a genome-scale metabolic model of an organism or community that the file does not name: 13 reactions and 8 genes.

1. 5,10-Methylenetetrahydrofolate+Glycine+H2O=>Tetrahydrofolate+L-Serine, EC 2.1.2.1
   H2O + 5,10-Methylenetetrahydrofolate + Glycine => Tetrahydrofolate + L-Serine  (inlasmic)
   Genes: glyA

2. Tetrahydrofolate+Formate+ATP=>ADP+Orthophosphate+10-Formyltetrahydrofolate, EC 6.3.4.3
   Formate + Tetrahydrofolate + ATP => Orthophosphate + ADP + 10-Formyltetrahydrofolate  (inlasmic)
   Genes: fhs

3. 10-Formyltetrahydrofolate+1-(5'-Phosphoribosyl)-5-amino-4-imidazolecarboxamide=>Tetrahydrofolate+1-(5'-Phosphoribosyl)-5-formamido-4-imidazolecarboxamide, EC 2.1.2.3
   10-Formyltetrahydrofolate + 1-(5'-Phosphoribosyl)-5-amino-4-imidazolecarboxamide => Tetrahydrofolate + 1-(5'-Phosphoribosyl)-5-formamido-4-imidazolecarboxamide  (inlasmic)
   Genes: purH

4. 10-Formyltetrahydrofolate+5'-Phosphoribosylglycinamide=>Tetrahydrofolate+5'-Phosphoribosyl-N-formylglycinamide, EC 2.1.2.2
   5'-Phosphoribosylglycinamide + 10-Formyltetrahydrofolate => Tetrahydrofolate + 5'-Phosphoribosyl-N-formylglycinamide  (inlasmic)
   Genes: purN

5. 5,10-Methenyltetrahydrofolate+H2O<=>10-Formyltetrahydrofolate+H+, EC 3.5.4.9
   H2O + 5,10-Methenyltetrahydrofolate <=> H+ + 10-Formyltetrahydrofolate  (inlasmic)
   Genes: folD

6. dUMP+5,10-Methylenetetrahydrofolate=>Dihydrofolate+dTMP, EC 2.1.1.45
   5,10-Methylenetetrahydrofolate + dUMP => dTMP + Dihydrofolate  (inlasmic)
   Genes: thyA

7. Dihydrofolate+NADPH+H+=>Tetrahydrofolate+NADP+, EC 1.5.1.3
   H+ + Dihydrofolate + NADPH => Tetrahydrofolate + NADP+  (inlasmic)
   Genes: dfr

8. Dihydrofolate+NADH+H+=>Tetrahydrofolate+NAD+, EC 1.5.1.3
   NADH + H+ + Dihydrofolate => Tetrahydrofolate + NAD+  (inlasmic)
   Genes: dfr

9. 5,10-Methylenetetrahydrofolate+NADP+<=>5,10-Methenyltetrahydrofolate+NADPH, EC 1.5.1.5
   NADP+ + 5,10-Methylenetetrahydrofolate <=> 5,10-Methenyltetrahydrofolate + NADPH  (inlasmic)
   Genes: fhs or folD

10. Folate+2NADH+2H+=>Tetrahydrofolate+2NAD+, EC 1.5.1.3
   2 NADH + Folate + 2 H+ => Tetrahydrofolate + 2 NAD+  (inlasmic)
   Genes: dfr

11. 5,10-Methylenetetrahydrofolate+NADPH+H+=>5-Methyltetrahydrofolate+NADP+, EC 1.5.1.20
   H+ + 5,10-Methylenetetrahydrofolate + NADPH => NADP+ + 5-Methyltetrahydrofolate  (inlasmic)
   Genes: metF

12. 5-Methyltetrahydrofolate+L-Homocysteine=>Tetrahydrofolate+L-Methionine, EC 2.1.1.13
   L-Homocysteine + 5-Methyltetrahydrofolate => Tetrahydrofolate + L-Methionine  (inlasmic)

13. 5,10-Methylenetetrahydrofolate+NADH+H+=>5-Methyltetrahydrofolate+NAD+, EC 1.5.1.20
   NADH + H+ + 5,10-Methylenetetrahydrofolate => 5-Methyltetrahydrofolate + NAD+  (inlasmic)
   Genes: metF

Genes: fhs, purH, glyA, purN, thyA, folD, dfr, metF

Subsystem: One carbon pool by folate